1382924.3 (emmamglass/Bacterial_Pathogens_GENRE_Database): Alanine, aspartate and glutamate metabolism
Organism: Helicobacter pylori oki422
15 reactions and 14 genes.
The model file names no subsystems; reactions are grouped by the subsystem or pathway that their identifiers have in BiGG, VMH, KEGG or MetaCyc, so a group may be only a fragment of its pathway.
Identifiers like hpyc:HPOKI112_01835 are KEGG genes, often of other species, which seem to stand in for this genome's matching genes.

- 2-Oxosuccinamate + H2O ⇌ NH3 + Oxaloacetate in the cytosol. 2-Oxosuccinamate amidohydrolase (EC 3.5.1.-, 3.5.1.3), encoded by hpyc:HPOKI112_01835.
- 2-Oxoglutarate + L-Aspartate ⇌ L-Glutamate + Oxaloacetate in the cytosol. 2-oxoglutarate-glutamate aminotransferase (EC 2.6.1.1), encoded by hpyb:HPOKI102_03655.
- NADP + 2 L-Glutamate ⇌ NADPH + 2-Oxoglutarate + L-Glutamine + H+ in the cytosol. GOGAT (EC 1.4.1.13), encoded by fpe:Ferpe_2010.
- 2-Oxoglutaramate + H2O ⇌ NH3 + 2-Oxoglutarate in the cytosol. 2-Oxoglutaramate amidohydrolase (EC 3.5.1.-, 3.5.1.111, 3.5.1.3), encoded by hpyc:HPOKI112_01835.
- H2O + NADP + L-Glutamate ⇌ NADPH + NH3 + 2-Oxoglutarate + H+ in the cytosol. Glutamate Dehydrogenase 2 (EC 1.4.1.3, 1.4.1.4), encoded by fpe:Ferpe_2010 or hpyb:HPOKI102_05635.
- H2O + L-Glutamine → NH3 + L-Glutamate in the cytosol. GLUN (EC 3.5.1.2, 3.5.1.38, 6.3.5.4), encoded by hpyf:HPOKI422_06590 or hpyf:HPOKI422_04815 or haxi:HAALTHF_04080n.
- 1-Pyrroline-5-carboxylate + 2 H2O + NADP ⇌ NADPH + L-Glutamate + H+ in the cytosol. (S)-1-Pyrroline-5-Carboxylate:Nadp+ Oxidoreductase (EC 1.5.1.12), encoded by hpyf:HPOKI422_00545.
- 2 H2O + NAD + 1-Pyrroline-5-carboxylate ⇌ NADH + L-Glutamate + H+ in the cytosol. 1-Pyrroline-5-Carboxylate Dehydrogenase (EC 1.5.1.12), encoded by hpyf:HPOKI422_00545.
- ATP + NH3 + L-Glutamate → ADP + Phosphate + L-Glutamine + H+ in the cytosol. Glutamate-Ammonia Ligase (EC 6.3.1.2), encoded by hpyb:HPOKI102_04465.
- L-Glutamine + D-fructose-6-phosphate ⇌ D-Glucosamine phosphate + L-Glutamate in the cytosol. Glucosamine--Fructose-6-Phosphate Aminotransferase (Isomerizing) (EC 2.6.1.16), encoded by hpyo:HPOK113_1446.
- H2O + ATP + L-Aspartate + L-Glutamine → PPi + AMP + L-Glutamate + 2 H+ + L-Asparagine in the cytosol. L-aspartate:L-glutamine amido-ligase (AMP-forming) (EC 6.3.5.4), no gene assigned.
- L-Asparagine + H2O → NH3 + L-Aspartate in the cytosol. ASNN (EC 3.5.1.1, 3.5.1.38), encoded by hpyc:HPOKI112_03430.
- L-Aspartate ⇌ NH3 + Fumarate in the cytosol. L-Aspartate ammonia-lyase (EC 3.5.1.38, 4.3.1.1), encoded by hpl:HPB8_851.
- L-Alanine + Glyoxalate ⇌ Pyruvate + Glycine in the cytosol. Alanine--Glyoxylate Aminotransferase (EC 2.6.1.44), encoded by psyc:DABAL43B_1131.
- H2O + NAD + L-Alanine ⇌ NADH + NH3 + Pyruvate + H+ in the cytosol. L-Alanine:NAD+ oxidoreductase (deaminating) (EC 1.4.1.1), encoded by hpyc:HPOKI112_07825.

Genes: hpyc:HPOKI112_01835, psyc:DABAL43B_1131, fpe:Ferpe_2010, hpyb:HPOKI102_05635, hpyf:HPOKI422_00545, hpyb:HPOKI102_04465, hpyf:HPOKI422_06590, hpyf:HPOKI422_04815, haxi:HAALTHF_04080n, hpyo:HPOK113_1446, hpyb:HPOKI102_03655, hpyc:HPOKI112_03430, hpl:HPB8_851, hpyc:HPOKI112_07825